Lactobacillus brevis strain ZG1 (Tjmoutinho/Lactobacillus): Transport
Organism: Levilactobacillus brevis
115 reactions and 94 genes.
The model file names no subsystems; reactions are grouped by the subsystem or pathway that their identifiers have in BiGG, VMH, KEGG or MetaCyc, so a group may be only a fragment of its pathway.

- 2 H+ [cytosol] + H2 [cytosol] + Ubiquinone-8 [cytosol] -> 2 H+ [extracellular] + Ubiquinol-8 [cytosol]. hydrogenase (ubiquinone-8: 2 protons) (EC 1.18.99.1), encoded by 1580_._170_._peg_._637.
- H2O [cytosol] + ATP [cytosol] + L-methionine R-oxide [extracellular] -> ADP [cytosol] + Phosphate [cytosol] + H+ [cytosol] + L-methionine R-oxide [cytosol]. L-methionine R-oxide transport via ABC system, encoded by 1580_._170_._peg_._75 and 1580_._170_._peg_._77.
- H2O [cytosol] + ATP [cytosol] + Pb [cytosol] -> ADP [cytosol] + Phosphate [cytosol] + H+ [cytosol] + Pb [extracellular]. Lead (Pb+2) ABC transporter, encoded by 1580_._170_._peg_._1643 or 1580_._170_._peg_._1647.
- Glycine [extracellular] + H+ [extracellular] <-> Glycine [cytosol] + H+ [cytosol]. glycine transport in/out via proton symport (EC 2.A.3.1.-), encoded by 1580_._170_._peg_._1089 or 1580_._170_._peg_._1563.
- H2O [cytosol] + ATP [cytosol] + L-alanylglycine [extracellular] -> ADP [cytosol] + Phosphate [cytosol] + H+ [cytosol] + L-alanylglycine [cytosol]. oligopeptide-transporting ATPase (EC 3.6.3.23, 3.A.1.5.-), encoded by (1580_._170_._peg_._526 or 1580_._170_._peg_._815) or (1580_._170_._peg_._524 or 1580_._170_._peg_._817) or (1580_._170_._peg_._525 or 1580_._170_._peg_._814) or (1580_._170_._peg_._1218 or 1580_._170_._peg_._2026 or 1580_._170_._peg_._2101 or 1580_._170_._peg_._2112 or 1580_._170_._peg_._2115 or 1580_._170_._peg_._2292 or 1580_._170_._peg_._297 or 1580_._170_._peg_._521 or 1580_._170_._peg_._522 or 1580_._170_._peg_._66 or 1580_._170_._peg_._79 or 1580_._170_._peg_._818).
- H2O [cytosol] + ATP [cytosol] + ala-L-Thr-L [extracellular] -> ADP [cytosol] + Phosphate [cytosol] + H+ [cytosol] + ala-L-Thr-L [cytosol]. Dipeptide transport via ABC system (ala-thr) (EC 3.A.1.5.-), encoded by (1580_._170_._peg_._526 or 1580_._170_._peg_._815) or (1580_._170_._peg_._524 or 1580_._170_._peg_._817) or (1580_._170_._peg_._525 or 1580_._170_._peg_._814) or (1580_._170_._peg_._1218 or 1580_._170_._peg_._2026 or 1580_._170_._peg_._2101 or 1580_._170_._peg_._2112 or 1580_._170_._peg_._2115 or 1580_._170_._peg_._2292 or 1580_._170_._peg_._297 or 1580_._170_._peg_._521 or 1580_._170_._peg_._522 or 1580_._170_._peg_._66 or 1580_._170_._peg_._79 or 1580_._170_._peg_._818).
- H2O [cytosol] + ATP [cytosol] + ala-L-glu-L [extracellular] -> ADP [cytosol] + Phosphate [cytosol] + H+ [cytosol] + ala-L-glu-L [cytosol]. Dipeptide transport via ABC system (ala-glu) (EC 3.A.1.5.-), encoded by (1580_._170_._peg_._526 or 1580_._170_._peg_._815) or (1580_._170_._peg_._524 or 1580_._170_._peg_._817) or (1580_._170_._peg_._525 or 1580_._170_._peg_._814) or (1580_._170_._peg_._1218 or 1580_._170_._peg_._2026 or 1580_._170_._peg_._2101 or 1580_._170_._peg_._2112 or 1580_._170_._peg_._2115 or 1580_._170_._peg_._2292 or 1580_._170_._peg_._297 or 1580_._170_._peg_._521 or 1580_._170_._peg_._522 or 1580_._170_._peg_._66 or 1580_._170_._peg_._79 or 1580_._170_._peg_._818).
- Phosphoenolpyruvate [cytosol] + Salicin [extracellular] <-> Pyruvate [cytosol] + Salicin-6P [cytosol]. salicin transport via PEP:Pyr PTS, encoded by 1580_._170_._peg_._355 or 1580_._170_._peg_._720.
- Phosphoenolpyruvate [cytosol] + GLUM [extracellular] <-> Pyruvate [cytosol] + D-Glucosamine phosphate [cytosol]. D-glucosamine transport via PEP:Pyr PTS, encoded by 1580_._170_._peg_._355 or 1580_._170_._peg_._720.
- Phosphoenolpyruvate [cytosol] + D-Fructose [extracellular] <-> Pyruvate [cytosol] + D-fructose-1-phosphate [cytosol]. D-fructose transport via PEP:Pyr PTS, encoded by 1580_._170_._peg_._355 or 1580_._170_._peg_._720.
- Phosphoenolpyruvate [cytosol] + D-Mannitol [extracellular] <-> Pyruvate [cytosol] + D-mannitol-1-phosphate [cytosol]. mannitol transport via PEP:Pyr PTS, encoded by 1580_._170_._peg_._355 or 1580_._170_._peg_._720.
- Phosphoenolpyruvate [cytosol] + Maltose [extracellular] <-> Pyruvate [cytosol] + maltose-6-phosphate [cytosol]. maltose transport via PEP:Pyr PTS, encoded by 1580_._170_._peg_._355 or 1580_._170_._peg_._720.
- Phosphoenolpyruvate [cytosol] + Sucrose [extracellular] <-> Pyruvate [cytosol] + 6-Phosphosucrose [cytosol]. sucrose transport via PEP:Pyr PTS, encoded by 1580_._170_._peg_._355 or 1580_._170_._peg_._720.
- Phosphoenolpyruvate [cytosol] + Dulcose [extracellular] <-> Pyruvate [cytosol] + Galactitol 1-phosphate [cytosol]. Galactitol transport via PEP:Pyr PTS, encoded by 1580_._170_._peg_._355 or 1580_._170_._peg_._720.
- Phosphoenolpyruvate [cytosol] + N-Acetyl-D-glucosamine [extracellular] <-> Pyruvate [cytosol] + N-Acetyl-D-glucosamine 6-phosphate [cytosol]. N-Acetyl-D-glucosamine transport via PEP:Pyr PTS, encoded by 1580_._170_._peg_._355 or 1580_._170_._peg_._720.
- Phosphoenolpyruvate [cytosol] + Ursin [extracellular] <-> Pyruvate [cytosol] + Arbutin-6P [cytosol]. arbutin transport via PEP:Pyr PTS, encoded by 1580_._170_._peg_._355 or 1580_._170_._peg_._720.
- Phosphoenolpyruvate [cytosol] + Sorbitol [extracellular] <-> Pyruvate [cytosol] + Sorbitol 6-phosphate [cytosol]. D-sorbitol transport via PEP:Pyr PTS, encoded by 1580_._170_._peg_._355 or 1580_._170_._peg_._720.
- Phosphoenolpyruvate [cytosol] + D-Mannose [extracellular] <-> Pyruvate [cytosol] + D-mannose-6-phosphate [cytosol]. D-mannose transport via PEP:Pyr PTS, encoded by 1580_._170_._peg_._1376 or ((1580_._170_._peg_._355 or 1580_._170_._peg_._720) and 1580_._170_._peg_._1377 and 1580_._170_._peg_._1378 and 1580_._170_._peg_._1379).
- D-Glucose [extracellular] + Phosphoenolpyruvate [cytosol] <-> Pyruvate [cytosol] + D-glucose-6-phosphate [cytosol]. D-glucose transport via PEP:Pyr PTS, encoded by 1580_._170_._peg_._355 or 1580_._170_._peg_._720.
- Phosphoenolpyruvate [cytosol] + TRHL [extracellular] <-> Pyruvate [cytosol] + Trehalose 6-phosphate [cytosol]. trehalose transport via PEP:Pyr PTS, encoded by 1580_._170_._peg_._355 or 1580_._170_._peg_._720.
- H2O [cytosol] + ATP [cytosol] + Cd2+ [cytosol] -> ADP [cytosol] + Phosphate [cytosol] + H+ [cytosol] + Cd2+ [extracellular]. Cadmium-translocating P-type ATPase (EC 3.6.3.3, 3.6.3.46, 3.A.3.-.-), encoded by 1580_._170_._peg_._1643 or 1580_._170_._peg_._1647.
- H2O [cytosol] -> H2O [extracellular]. H2Ot5, no gene assigned.
- H+ [extracellular] + Glycerol-3-phosphate [extracellular] <-> H+ [cytosol] + Glycerol-3-phosphate [cytosol]. glycerol-3-phosphate transport in via proton symport, encoded by 1580_._170_._peg_._2218.
- H+ [extracellular] + L-Arabinose [extracellular] <-> H+ [cytosol] + L-Arabinose [cytosol]. L-arabinose transport via proton symport, encoded by 1580_._170_._peg_._548.
- H2O [cytosol] + ATP [cytosol] + Cys-Gly [extracellular] -> ADP [cytosol] + Phosphate [cytosol] + H+ [cytosol] + Cys-Gly [cytosol]. oligopeptide-transporting ATPase (EC 3.6.3.23, 3.A.1.5.-), encoded by (1580_._170_._peg_._526 or 1580_._170_._peg_._815) or (1580_._170_._peg_._524 or 1580_._170_._peg_._817) or (1580_._170_._peg_._525 or 1580_._170_._peg_._814) or (1580_._170_._peg_._1218 or 1580_._170_._peg_._2026 or 1580_._170_._peg_._2101 or 1580_._170_._peg_._2112 or 1580_._170_._peg_._2115 or 1580_._170_._peg_._2292 or 1580_._170_._peg_._297 or 1580_._170_._peg_._521 or 1580_._170_._peg_._522 or 1580_._170_._peg_._66 or 1580_._170_._peg_._79 or 1580_._170_._peg_._818).
- H+ [extracellular] + GLCN [extracellular] <-> H+ [cytosol] + GLCN [cytosol]. D-gluconate transport via proton symport, reversible, encoded by 1580_._170_._peg_._687 or 1580_._170_._peg_._696.
- NH3 [extracellular] <-> NH3 [cytosol]. Ammonia transport via diffusion, encoded by 1580_._170_._peg_._1793.
- L-Arginine [extracellular] + Ornithine [cytosol] <-> L-Arginine [cytosol] + Ornithine [extracellular]. arginine/ornithine antiporter, encoded by 1580_._170_._peg_._147 or 1580_._170_._peg_._150 or 1580_._170_._peg_._153 or 1580_._170_._peg_._537.
- H2O [cytosol] + ATP [cytosol] + Ni2+ [extracellular] -> ADP [cytosol] + Phosphate [cytosol] + H+ [cytosol] + Ni2+ [cytosol]. nickel transport via ABC system (EC 3.6.3.24, 7.2.2.i), encoded by 1580_._170_._peg_._432.
- H2O [cytosol] + ATP [cytosol] + hexanesulfonate [extracellular] -> ADP [cytosol] + Phosphate [cytosol] + H+ [cytosol] + hexanesulfonate [cytosol]. hexanesulfonate transport via ABC system, encoded by 1580_._170_._peg_._1609 and 1580_._170_._peg_._265.
- H2O [cytosol] + ATP [cytosol] + Fe2+ [extracellular] -> ADP [cytosol] + Phosphate [cytosol] + H+ [cytosol] + Fe2+ [cytosol]. iron (II) transport via ABC system, encoded by 1580_._170_._peg_._2277.
- Nicotinamide ribonucleotide [extracellular] <-> Nicotinamide ribonucleotide [cytosol]. NMN permease, encoded by 1580_._170_._peg_._1557.
- H2O [cytosol] + ATP [cytosol] + Gly-Met [extracellular] -> ADP [cytosol] + Phosphate [cytosol] + H+ [cytosol] + Gly-Met [cytosol]. oligopeptide-transporting ATPase (EC 3.6.3.23, 3.A.1.5.-), encoded by (1580_._170_._peg_._526 or 1580_._170_._peg_._815) or (1580_._170_._peg_._524 or 1580_._170_._peg_._817) or (1580_._170_._peg_._525 or 1580_._170_._peg_._814) or (1580_._170_._peg_._1218 or 1580_._170_._peg_._2026 or 1580_._170_._peg_._2101 or 1580_._170_._peg_._2112 or 1580_._170_._peg_._2115 or 1580_._170_._peg_._2292 or 1580_._170_._peg_._297 or 1580_._170_._peg_._521 or 1580_._170_._peg_._522 or 1580_._170_._peg_._66 or 1580_._170_._peg_._79 or 1580_._170_._peg_._818).
- H2O [cytosol] + ATP [cytosol] + Phosphate [extracellular] <-> ADP [cytosol] + 2 Phosphate [cytosol] + H+ [cytosol]. phosphate-transporting ATPase (EC 3.6.3.27, 3.A.1.7.-, 7.3.2.1), encoded by (1580_._170_._peg_._1296 or 1580_._170_._peg_._1297 or 1580_._170_._peg_._423) and (1580_._170_._peg_._1298 or 1580_._170_._peg_._422) and (1580_._170_._peg_._1299 or 1580_._170_._peg_._421) and (1580_._170_._peg_._1300 or 1580_._170_._peg_._420).
- H2O [cytosol] + ATP [cytosol] + L-Methionine [extracellular] -> ADP [cytosol] + Phosphate [cytosol] + L-Methionine [cytosol] + H+ [cytosol]. nonpolar-amino-acid-transporting ATPase (EC 3.6.3.22), encoded by 1580_._170_._peg_._75 and 1580_._170_._peg_._77.
- 0.5 O2 [cytosol] + 2.5 H+ [cytosol] + Ubiquinol-8 [cytosol] -> H2O [cytosol] + 2.5 H+ [extracellular] + Ubiquinone-8 [cytosol]. cytochrome oxidase bo3 (ubiquinol-8: 2.5 protons), encoded by 1580_._170_._peg_._637 and 1580_._170_._peg_._638.
- H2O [cytosol] + ATP [cytosol] + Choline sulfate [extracellular] -> ADP [cytosol] + Phosphate [cytosol] + H+ [cytosol] + Choline sulfate [cytosol]. Choline ABC transport, encoded by 1580_._170_._peg_._1669.
- H2O [cytosol] + ATP [cytosol] + Zn2+ [extracellular] -> ADP [cytosol] + Phosphate [cytosol] + Zn2+ [cytosol] + H+ [cytosol]. zinc transport via ABC system (EC 3.A.1.15.-, 7.2.2.s), encoded by 1580_._170_._peg_._956.
- H2O [cytosol] + ATP [cytosol] + Choline [extracellular] -> ADP [cytosol] + Phosphate [cytosol] + H+ [cytosol] + Choline [cytosol]. choline transport via ABC system, encoded by 1580_._170_._peg_._1669.
- H2O [cytosol] + ATP [cytosol] + ala-L-asp-L [extracellular] -> ADP [cytosol] + Phosphate [cytosol] + H+ [cytosol] + ala-L-asp-L [cytosol]. oligopeptide-transporting ATPase (EC 3.6.3.23, 3.A.1.5.-), encoded by (1580_._170_._peg_._526 or 1580_._170_._peg_._815) or (1580_._170_._peg_._524 or 1580_._170_._peg_._817) or (1580_._170_._peg_._525 or 1580_._170_._peg_._814) or (1580_._170_._peg_._1218 or 1580_._170_._peg_._2026 or 1580_._170_._peg_._2101 or 1580_._170_._peg_._2112 or 1580_._170_._peg_._2115 or 1580_._170_._peg_._2292 or 1580_._170_._peg_._297 or 1580_._170_._peg_._521 or 1580_._170_._peg_._522 or 1580_._170_._peg_._66 or 1580_._170_._peg_._79 or 1580_._170_._peg_._818).
- H2O [cytosol] + ATP [cytosol] + ethanesulfonate [extracellular] -> ADP [cytosol] + Phosphate [cytosol] + H+ [cytosol] + ethanesulfonate [cytosol]. ethanesulfonate transport via ABC system, encoded by 1580_._170_._peg_._1609 and 1580_._170_._peg_._265.
- H2O [cytosol] + ATP [cytosol] + Taurine [extracellular] -> ADP [cytosol] + Phosphate [cytosol] + H+ [cytosol] + Taurine [cytosol]. ATP phosphohydrolase (taurine-importing) (EC 3.6.3.36, 3.A.1.17.-), encoded by 1580_._170_._peg_._1609 and 1580_._170_._peg_._265.
- H+ [extracellular] + 2-keto-3-deoxygluconate [extracellular] <-> H+ [cytosol] + 2-keto-3-deoxygluconate [cytosol]. 2-dehydro-3-deoxy-D-gluconate transport via proton symport, reversible, encoded by 1580_._170_._peg_._1703.
- H2O [cytosol] + ATP [cytosol] + Gly-Phe [extracellular] -> ADP [cytosol] + Phosphate [cytosol] + H+ [cytosol] + Gly-Phe [cytosol]. Gly-Phe ABC transporters (EC 3.A.1.5.-), encoded by (1580_._170_._peg_._526 or 1580_._170_._peg_._815) or (1580_._170_._peg_._524 or 1580_._170_._peg_._817) or (1580_._170_._peg_._525 or 1580_._170_._peg_._814) or (1580_._170_._peg_._1218 or 1580_._170_._peg_._2026 or 1580_._170_._peg_._2101 or 1580_._170_._peg_._2112 or 1580_._170_._peg_._2115 or 1580_._170_._peg_._2292 or 1580_._170_._peg_._297 or 1580_._170_._peg_._521 or 1580_._170_._peg_._522 or 1580_._170_._peg_._66 or 1580_._170_._peg_._79 or 1580_._170_._peg_._818).
- H+ [extracellular] + D-Serine [extracellular] <-> H+ [cytosol] + D-Serine [cytosol]. D-serine transport via proton symport (EC 2.A.3.1.-), encoded by 1580_._170_._peg_._1089 or 1580_._170_._peg_._1563.
- L-Glutamate [extracellular] + GABA [cytosol] <-> L-Glutamate [cytosol] + GABA [extracellular]. 4-aminobutyrate/glutamate antiport, encoded by 1580_._170_._peg_._2260.
- L-Glutamate [extracellular] + H+ [extracellular] <-> L-Glutamate [cytosol] + H+ [cytosol]. GLUt2, encoded by 1580_._170_._peg_._410.
- L-Serine [extracellular] + H+ [extracellular] <-> L-Serine [cytosol] + H+ [cytosol]. SERt2 (EC 2.A.42.-.-), encoded by 1580_._170_._peg_._1089 or 1580_._170_._peg_._1563.
- H+ [extracellular] + Xylose [extracellular] <-> H+ [cytosol] + Xylose [cytosol]. D-xylose transport in via proton symport, encoded by 1580_._170_._peg_._548 or (1580_._170_._peg_._1660 or 1580_._170_._peg_._2158 or 1580_._170_._peg_._289 or 1580_._170_._peg_._967) or (1580_._170_._peg_._322 or 1580_._170_._peg_._805).
- H2O [cytosol] + ATP [cytosol] + D-Methionine [extracellular] -> ADP [cytosol] + Phosphate [cytosol] + H+ [cytosol] + D-Methionine [cytosol]. D-methionine transport via ABC system (EC 7.4.2.j), encoded by 1580_._170_._peg_._75 and 1580_._170_._peg_._77.
- L-Aspartate [extracellular] + H+ [extracellular] <-> L-Aspartate [cytosol] + H+ [cytosol]. Aspartate-H+ symport, encoded by 1580_._170_._peg_._410.
- H2O [cytosol] + ATP [cytosol] + Butyro-betaine [extracellular] -> ADP [cytosol] + Phosphate [cytosol] + H+ [cytosol] + Butyro-betaine [cytosol]. Butyro-betaine ABC transport, encoded by 1580_._170_._peg_._1628 and 1580_._170_._peg_._1629 and 1580_._170_._peg_._1629.
- H2O [cytosol] + ATP [cytosol] + Gly-Cys [extracellular] -> ADP [cytosol] + Phosphate [cytosol] + H+ [cytosol] + Gly-Cys [cytosol]. Gly-Cys ABC transporters (EC 3.A.1.5.-), encoded by (1580_._170_._peg_._526 or 1580_._170_._peg_._815) or (1580_._170_._peg_._524 or 1580_._170_._peg_._817) or (1580_._170_._peg_._525 or 1580_._170_._peg_._814) or (1580_._170_._peg_._1218 or 1580_._170_._peg_._2026 or 1580_._170_._peg_._2101 or 1580_._170_._peg_._2112 or 1580_._170_._peg_._2115 or 1580_._170_._peg_._2292 or 1580_._170_._peg_._297 or 1580_._170_._peg_._521 or 1580_._170_._peg_._522 or 1580_._170_._peg_._66 or 1580_._170_._peg_._79 or 1580_._170_._peg_._818).
- H+ [extracellular] + XAN [extracellular] <-> H+ [cytosol] + XAN [cytosol]. Xanthine ion-coupled transport (EC 2.A.40.-.-), encoded by 1580_._170_._peg_._1555 or 1580_._170_._peg_._448.
- H2O [cytosol] + ATP [cytosol] + Gly-Gln [extracellular] -> ADP [cytosol] + Phosphate [cytosol] + H+ [cytosol] + Gly-Gln [cytosol]. oligopeptide-transporting ATPase (EC 3.6.3.23, 3.A.1.5.-), encoded by (1580_._170_._peg_._526 or 1580_._170_._peg_._815) or (1580_._170_._peg_._524 or 1580_._170_._peg_._817) or (1580_._170_._peg_._525 or 1580_._170_._peg_._814) or (1580_._170_._peg_._1218 or 1580_._170_._peg_._2026 or 1580_._170_._peg_._2101 or 1580_._170_._peg_._2112 or 1580_._170_._peg_._2115 or 1580_._170_._peg_._2292 or 1580_._170_._peg_._297 or 1580_._170_._peg_._521 or 1580_._170_._peg_._522 or 1580_._170_._peg_._66 or 1580_._170_._peg_._79 or 1580_._170_._peg_._818).
- H+ [extracellular] + Allantoin [extracellular] <-> H+ [cytosol] + Allantoin [cytosol]. allantoin transport in via proton symport, encoded by 1580_._170_._peg_._370 or 1580_._170_._peg_._769.
- H+ [extracellular] + Riboflavin [extracellular] <-> H+ [cytosol] + Riboflavin [cytosol]. riboflavin transport in via proton symport, encoded by 1580_._170_._peg_._1868.
- H+ [extracellular] + D-Alanine [extracellular] <-> H+ [cytosol] + D-Alanine [cytosol]. D-alanine transport via proton symport (EC 2.A.3.1.-), encoded by (1580_._170_._peg_._1089 or 1580_._170_._peg_._1563) or (1580_._170_._peg_._1089 or 1580_._170_._peg_._1563).
- H+ [extracellular] + Galactose [extracellular] <-> H+ [cytosol] + Galactose [cytosol]. D-galactose transport in via proton symport, encoded by 1580_._170_._peg_._548 or 1580_._170_._peg_._685.
- H+ [extracellular] + Cytosine [extracellular] <-> H+ [cytosol] + Cytosine [cytosol]. cytosine transport in via proton symport, encoded by 1580_._170_._peg_._370 or 1580_._170_._peg_._769.
- H+ [extracellular] + Thiamin [extracellular] <-> H+ [cytosol] + Thiamin [cytosol]. Thiamine transporter, encoded by 1580_._170_._peg_._370 or 1580_._170_._peg_._769.
- H2O [cytosol] + ATP [cytosol] + Isethionate [extracellular] -> ADP [cytosol] + Phosphate [cytosol] + H+ [cytosol] + Isethionate [cytosol]. Isethionate transport via ABC system, encoded by 1580_._170_._peg_._1609 and 1580_._170_._peg_._265.
- H2O [cytosol] + ATP [cytosol] + butanesulfonate [extracellular] -> ADP [cytosol] + Phosphate [cytosol] + H+ [cytosol] + butanesulfonate [cytosol]. butanesulfonate transport via ABC system, encoded by 1580_._170_._peg_._1609 and 1580_._170_._peg_._265.
- L-Lysine [extracellular] + H+ [extracellular] <-> L-Lysine [cytosol] + H+ [cytosol]. L-lysine reversible transport via proton symport, encoded by 1580_._170_._peg_._578.
- H2O [cytosol] + ATP [cytosol] + BET [extracellular] -> ADP [cytosol] + Phosphate [cytosol] + H+ [cytosol] + BET [cytosol]. Glycine betaine transport via ABC system (EC 3.A.1.12.-), encoded by (1580_._170_._peg_._1628 and 1580_._170_._peg_._1629 and 1580_._170_._peg_._1629) or 1580_._170_._peg_._1628.
- H2O [cytosol] + ATP [cytosol] + Gly-Tyr [extracellular] -> ADP [cytosol] + Phosphate [cytosol] + H+ [cytosol] + Gly-Tyr [cytosol]. Gly-Try ABC transporters (EC 3.A.1.5.-), encoded by (1580_._170_._peg_._526 or 1580_._170_._peg_._815) or (1580_._170_._peg_._524 or 1580_._170_._peg_._817) or (1580_._170_._peg_._525 or 1580_._170_._peg_._814) or (1580_._170_._peg_._1218 or 1580_._170_._peg_._2026 or 1580_._170_._peg_._2101 or 1580_._170_._peg_._2112 or 1580_._170_._peg_._2115 or 1580_._170_._peg_._2292 or 1580_._170_._peg_._297 or 1580_._170_._peg_._521 or 1580_._170_._peg_._522 or 1580_._170_._peg_._66 or 1580_._170_._peg_._79 or 1580_._170_._peg_._818).
- H2O [cytosol] + ATP [cytosol] + fe3 [extracellular] -> ADP [cytosol] + Phosphate [cytosol] + H+ [cytosol] + fe3 [cytosol]. ATP phosphohydrolase (ferric-ion-transporting) (EC 3.6.3.30, 7.2.2.e), no gene assigned.
- H+ [cytosol] + Na+ [extracellular] <-> H+ [extracellular] + Na+ [cytosol]. Proton sodium antiport, encoded by (1580_._170_._peg_._1729 or 1580_._170_._peg_._1730 or 1580_._170_._peg_._994) or (1580_._170_._peg_._1254 or 1580_._170_._peg_._159 or 1580_._170_._peg_._1760 or 1580_._170_._peg_._528) or (1580_._170_._peg_._1254 or 1580_._170_._peg_._159 or 1580_._170_._peg_._1760 or 1580_._170_._peg_._528).
- Mn2+ [extracellular] + H+ [extracellular] -> Mn2+ [cytosol] + H+ [cytosol]. manganese transport in via proton symport (EC 2.A.55.-.-), encoded by 1580_._170_._peg_._1594 or 1580_._170_._peg_._1708 or 1580_._170_._peg_._775.
- Co2+ [cytosol] <-> Co2+ [extracellular]. cobalt transport in/out via permease (no H+), encoded by 1580_._170_._peg_._1686.
- H2O [cytosol] + ATP [cytosol] + ARSENOBETAINE [extracellular] -> ADP [cytosol] + Phosphate [cytosol] + H+ [cytosol] + ARSENOBETAINE [cytosol]. arsenobetaine transport in via ABC system, encoded by 1580_._170_._peg_._1628 and 1580_._170_._peg_._1629 and 1580_._170_._peg_._1629.
- H2O [cytosol] + ATP [cytosol] + L-Methionine S-oxide [extracellular] -> ADP [cytosol] + Phosphate [cytosol] + H+ [cytosol] + L-Methionine S-oxide [cytosol]. L-methionine S-oxide transport via ABC system, encoded by 1580_._170_._peg_._75 and 1580_._170_._peg_._77.
- H2O [cytosol] + ATP [cytosol] + Hg2+ [cytosol] -> ADP [cytosol] + Phosphate [cytosol] + H+ [cytosol] + Hg2+ [extracellular]. Mercury (Hg+2) ABC transporter, encoded by 1580_._170_._peg_._1643 or 1580_._170_._peg_._1647.
- H2O [cytosol] + ATP [cytosol] + Ala-Leu [extracellular] -> ADP [cytosol] + Phosphate [cytosol] + H+ [cytosol] + Ala-Leu [cytosol]. oligopeptide-transporting ATPase (EC 3.6.3.23, 3.A.1.5.-), encoded by (1580_._170_._peg_._526 or 1580_._170_._peg_._815) or (1580_._170_._peg_._524 or 1580_._170_._peg_._817) or (1580_._170_._peg_._525 or 1580_._170_._peg_._814) or (1580_._170_._peg_._1218 or 1580_._170_._peg_._2026 or 1580_._170_._peg_._2101 or 1580_._170_._peg_._2112 or 1580_._170_._peg_._2115 or 1580_._170_._peg_._2292 or 1580_._170_._peg_._297 or 1580_._170_._peg_._521 or 1580_._170_._peg_._522 or 1580_._170_._peg_._66 or 1580_._170_._peg_._79 or 1580_._170_._peg_._818).
- H2O [cytosol] + ATP [cytosol] + L-Cysteate [extracellular] -> ADP [cytosol] + Phosphate [cytosol] + H+ [cytosol] + L-Cysteate [cytosol]. cysteate transport via ABC system, encoded by 1580_._170_._peg_._1609 and 1580_._170_._peg_._265.
- H2O [cytosol] + ATP [cytosol] + gly-asp-L [extracellular] -> ADP [cytosol] + Phosphate [cytosol] + H+ [cytosol] + gly-asp-L [cytosol]. oligopeptide-transporting ATPase (EC 3.6.3.23), encoded by (1580_._170_._peg_._526 or 1580_._170_._peg_._815) or (1580_._170_._peg_._524 or 1580_._170_._peg_._817) or (1580_._170_._peg_._525 or 1580_._170_._peg_._814) or (1580_._170_._peg_._1218 or 1580_._170_._peg_._2026 or 1580_._170_._peg_._2101 or 1580_._170_._peg_._2112 or 1580_._170_._peg_._2115 or 1580_._170_._peg_._2292 or 1580_._170_._peg_._297 or 1580_._170_._peg_._521 or 1580_._170_._peg_._522 or 1580_._170_._peg_._66 or 1580_._170_._peg_._79 or 1580_._170_._peg_._818).
- H2O [cytosol] + ATP [cytosol] + MOPS [extracellular] -> ADP [cytosol] + Phosphate [cytosol] + H+ [cytosol] + MOPS [cytosol]. MOPS transport via ABC system, encoded by 1580_._170_._peg_._1609 and 1580_._170_._peg_._265.
- 0.5 O2 [cytosol] + 2 H+ [cytosol] + Menaquinol 8 [cytosol] -> H2O [cytosol] + 2 H+ [extracellular] + Menaquinone 8 [cytosol]. cytochrome oxidase bd (menaquinol-8: 2 protons), encoded by 1580_._170_._peg_._637 or 1580_._170_._peg_._638.
- H+ [extracellular] + HYXN [extracellular] <-> H+ [cytosol] + HYXN [cytosol]. Hypoxanthine ion-coupled transport, encoded by 1580_._170_._peg_._2180.
- H2O [cytosol] + ATP [cytosol] + crotonobetaine [extracellular] -> ADP [cytosol] + Phosphate [cytosol] + H+ [cytosol] + crotonobetaine [cytosol]. Crotono-betaine ABC transport, encoded by 1580_._170_._peg_._1628 and 1580_._170_._peg_._1629 and 1580_._170_._peg_._1629.
- H2O [cytosol] + ATP [cytosol] + Sulfoacetate [extracellular] -> ADP [cytosol] + Phosphate [cytosol] + H+ [cytosol] + Sulfoacetate [cytosol]. sulfoacetate transport via ABC system, encoded by 1580_._170_._peg_._1609 and 1580_._170_._peg_._265.
- H2O [cytosol] + ATP [cytosol] + gly-pro-L [extracellular] -> ADP [cytosol] + Phosphate [cytosol] + H+ [cytosol] + gly-pro-L [cytosol]. Dipeptide transport via ABC system (gly-pro-L) (EC 3.A.1.5.-), encoded by (1580_._170_._peg_._526 or 1580_._170_._peg_._815) or (1580_._170_._peg_._524 or 1580_._170_._peg_._817) or (1580_._170_._peg_._525 or 1580_._170_._peg_._814) or (1580_._170_._peg_._1218 or 1580_._170_._peg_._2026 or 1580_._170_._peg_._2101 or 1580_._170_._peg_._2112 or 1580_._170_._peg_._2115 or 1580_._170_._peg_._2292 or 1580_._170_._peg_._297 or 1580_._170_._peg_._521 or 1580_._170_._peg_._522 or 1580_._170_._peg_._66 or 1580_._170_._peg_._79 or 1580_._170_._peg_._818).
- H2O [cytosol] + ATP [cytosol] + Gly-Leu [extracellular] -> ADP [cytosol] + Phosphate [cytosol] + H+ [cytosol] + Gly-Leu [cytosol]. Gly-Leu ABC transporters (EC 3.A.1.5.-), encoded by (1580_._170_._peg_._526 or 1580_._170_._peg_._815) or (1580_._170_._peg_._524 or 1580_._170_._peg_._817) or (1580_._170_._peg_._525 or 1580_._170_._peg_._814) or (1580_._170_._peg_._1218 or 1580_._170_._peg_._2026 or 1580_._170_._peg_._2101 or 1580_._170_._peg_._2112 or 1580_._170_._peg_._2115 or 1580_._170_._peg_._2292 or 1580_._170_._peg_._297 or 1580_._170_._peg_._521 or 1580_._170_._peg_._522 or 1580_._170_._peg_._66 or 1580_._170_._peg_._79 or 1580_._170_._peg_._818).
- O2 [extracellular] <-> O2 [cytosol]. O2 transport via diffusion, no gene assigned.
- H2O [cytosol] + ATP [cytosol] + gly-glu-L [extracellular] -> ADP [cytosol] + Phosphate [cytosol] + H+ [cytosol] + gly-glu-L [cytosol]. Dipeptide transport via ABC system (gly-glu), encoded by (1580_._170_._peg_._526 or 1580_._170_._peg_._815) or (1580_._170_._peg_._524 or 1580_._170_._peg_._817) or (1580_._170_._peg_._525 or 1580_._170_._peg_._814) or (1580_._170_._peg_._1218 or 1580_._170_._peg_._2026 or 1580_._170_._peg_._2101 or 1580_._170_._peg_._2112 or 1580_._170_._peg_._2115 or 1580_._170_._peg_._2292 or 1580_._170_._peg_._297 or 1580_._170_._peg_._521 or 1580_._170_._peg_._522 or 1580_._170_._peg_._66 or 1580_._170_._peg_._79 or 1580_._170_._peg_._818).
- H2O [cytosol] + ATP [cytosol] + methanesulfonate [extracellular] -> ADP [cytosol] + Phosphate [cytosol] + H+ [cytosol] + methanesulfonate [cytosol]. methanesulfonate transport via ABC system, encoded by 1580_._170_._peg_._1609 and 1580_._170_._peg_._265.
- H2O [cytosol] + ATP [cytosol] + Ala-Gln [extracellular] -> ADP [cytosol] + Phosphate [cytosol] + H+ [cytosol] + Ala-Gln [cytosol]. oligopeptide-transporting ATPase (EC 3.6.3.23, 3.A.1.5.-), encoded by (1580_._170_._peg_._526 or 1580_._170_._peg_._815) or (1580_._170_._peg_._524 or 1580_._170_._peg_._817) or (1580_._170_._peg_._525 or 1580_._170_._peg_._814) or (1580_._170_._peg_._1218 or 1580_._170_._peg_._2026 or 1580_._170_._peg_._2101 or 1580_._170_._peg_._2112 or 1580_._170_._peg_._2115 or 1580_._170_._peg_._2292 or 1580_._170_._peg_._297 or 1580_._170_._peg_._521 or 1580_._170_._peg_._522 or 1580_._170_._peg_._66 or 1580_._170_._peg_._79 or 1580_._170_._peg_._818).
- H+ [extracellular] + Uracil [extracellular] <-> H+ [cytosol] + Uracil [cytosol]. Uracil permease (EC 2.A.40.-.-), encoded by (1580_._170_._peg_._370 or 1580_._170_._peg_._769) or 1580_._170_._peg_._563.
- H2O [cytosol] + ATP [cytosol] + L-Glutamine [extracellular] -> ADP [cytosol] + Phosphate [cytosol] + L-Glutamine [cytosol] + H+ [cytosol]. ATP phosphohydrolase (polar-amino-acid-importing) (EC 3.6.3.21, 7.4.2.1), encoded by 1580_._170_._peg_._1264 or 1580_._170_._peg_._516.
- H2O [cytosol] + ATP [cytosol] + met-L-ala-L [extracellular] -> ADP [cytosol] + Phosphate [cytosol] + H+ [cytosol] + met-L-ala-L [cytosol]. Dipeptide transport via ABC system (met-ala) (EC 3.A.1.5.-), encoded by (1580_._170_._peg_._526 or 1580_._170_._peg_._815) or (1580_._170_._peg_._524 or 1580_._170_._peg_._817) or (1580_._170_._peg_._525 or 1580_._170_._peg_._814) or (1580_._170_._peg_._1218 or 1580_._170_._peg_._2026 or 1580_._170_._peg_._2101 or 1580_._170_._peg_._2112 or 1580_._170_._peg_._2115 or 1580_._170_._peg_._2292 or 1580_._170_._peg_._297 or 1580_._170_._peg_._521 or 1580_._170_._peg_._522 or 1580_._170_._peg_._66 or 1580_._170_._peg_._79 or 1580_._170_._peg_._818).
- H2O [cytosol] + ATP [cytosol] + gly-asn-L [extracellular] -> ADP [cytosol] + Phosphate [cytosol] + H+ [cytosol] + gly-asn-L [cytosol]. Dipeptide transport via ABC system (gly-asn) (EC 3.A.1.5.-), encoded by (1580_._170_._peg_._526 or 1580_._170_._peg_._815) or (1580_._170_._peg_._524 or 1580_._170_._peg_._817) or (1580_._170_._peg_._525 or 1580_._170_._peg_._814) or (1580_._170_._peg_._1218 or 1580_._170_._peg_._2026 or 1580_._170_._peg_._2101 or 1580_._170_._peg_._2112 or 1580_._170_._peg_._2115 or 1580_._170_._peg_._2292 or 1580_._170_._peg_._297 or 1580_._170_._peg_._521 or 1580_._170_._peg_._522 or 1580_._170_._peg_._66 or 1580_._170_._peg_._79 or 1580_._170_._peg_._818).
- K+ [extracellular] <-> K+ [cytosol]. Potassium uptake (EC 1.A.1.-.-), encoded by 1580_._170_._peg_._1108.
- H+ [extracellular] + LACT [extracellular] <-> H+ [cytosol] + LACT [cytosol]. Lactose transport via proton symport, encoded by 1580_._170_._peg_._543.
- H2O [cytosol] + ATP [cytosol] + Ala-His [extracellular] -> ADP [cytosol] + Phosphate [cytosol] + H+ [cytosol] + Ala-His [cytosol]. oligopeptide-transporting ATPase (EC 3.6.3.23, 3.A.1.5.-), encoded by (1580_._170_._peg_._526 or 1580_._170_._peg_._815) or (1580_._170_._peg_._524 or 1580_._170_._peg_._817) or (1580_._170_._peg_._525 or 1580_._170_._peg_._814) or (1580_._170_._peg_._1218 or 1580_._170_._peg_._2026 or 1580_._170_._peg_._2101 or 1580_._170_._peg_._2112 or 1580_._170_._peg_._2115 or 1580_._170_._peg_._2292 or 1580_._170_._peg_._297 or 1580_._170_._peg_._521 or 1580_._170_._peg_._522 or 1580_._170_._peg_._66 or 1580_._170_._peg_._79 or 1580_._170_._peg_._818).
- H2O [cytosol] + ATP [cytosol] + Thiamin [extracellular] -> ADP [cytosol] + Phosphate [cytosol] + H+ [cytosol] + Thiamin [cytosol]. thiamine transport via ABC system (EC 7.6.2.p), encoded by 1580_._170_._peg_._457 and 1580_._170_._peg_._458.
- CO2 [extracellular] <-> CO2 [cytosol]. CO2 transporter via diffusion, no gene assigned.
- H2O [cytosol] + ATP [cytosol] + Heme [extracellular] -> ADP [cytosol] + Phosphate [cytosol] + Heme [cytosol] + H+ [cytosol]. Heme transport via ABC system, no gene assigned.
- H+ [extracellular] + Folate [extracellular] -> H+ [cytosol] + Folate [cytosol]. folate transport via proton simport, no gene assigned.
- H2O [cytosol] + ATP [cytosol] + L-Arginine [extracellular] -> ADP [cytosol] + Phosphate [cytosol] + L-Arginine [cytosol] + H+ [cytosol]. ATP phosphohydrolase (polar-amino-acid-importing) (EC 3.6.3.21, 3.A.1.3.-), no gene assigned.
- H2O [cytosol] + ATP [cytosol] + L-Valine [extracellular] -> ADP [cytosol] + Phosphate [cytosol] + H+ [cytosol] + L-Valine [cytosol]. nonpolar-amino-acid-transporting ATPase (EC 3.6.3.22), no gene assigned.
- H2O [cytosol] + ATP [cytosol] + L-Isoleucine [extracellular] -> ADP [cytosol] + Phosphate [cytosol] + H+ [cytosol] + L-Isoleucine [cytosol]. nonpolar-amino-acid-transporting ATPase (EC 3.6.3.22), no gene assigned.
- PAN [extracellular] + Na+ [extracellular] -> PAN [cytosol] + Na+ [cytosol]. Pantothenate sodium symporter, no gene assigned.
- H+ [extracellular] + Palmitate [extracellular] -> H+ [cytosol] + Palmitate [cytosol]. Hexadecanoate transport via proton symport, no gene assigned.
- H2O [cytosol] + ATP [cytosol] + Spermidine [extracellular] -> ADP [cytosol] + Phosphate [cytosol] + H+ [cytosol] + Spermidine [cytosol]. spermidine transport via ABC system (EC 3.6.3.31), no gene assigned.
- H2O [cytosol] + ATP [cytosol] + meso-2,6-Diaminopimelate [extracellular] -> ADP [cytosol] + Phosphate [cytosol] + H+ [cytosol] + meso-2,6-Diaminopimelate [cytosol]. M-diaminopimelic acid ABC transport (EC 7.4.2.-), no gene assigned.
- H2O [cytosol] + ATP [cytosol] + Putrescine [extracellular] -> ADP [cytosol] + Phosphate [cytosol] + H+ [cytosol] + Putrescine [cytosol]. putrescine transport via ABC system (EC 3.6.3.31), no gene assigned.
- Ca2+ [extracellular] + H+ [cytosol] -> Ca2+ [cytosol] + H+ [extracellular]. calcium transport in/out via proton antiporter (EC 2.A.19.-.-), no gene assigned.
- H+ [extracellular] + ocdca [extracellular] -> H+ [cytosol] + ocdca [cytosol]. Octadecanoate transport via proton symport, no gene assigned.
- Menaquinone 7 [extracellular] -> Menaquinone 7 [cytosol]. Menaquinone transport, no gene assigned.
- L-Tryptophan [extracellular] + H+ [extracellular] -> L-Tryptophan [cytosol] + H+ [cytosol]. L-tryptophan transport in via proton symport (EC 2.A.3.1.-), no gene assigned.
- Cl- [extracellular] -> Cl- [cytosol]. chlorideion transport out via diffusion, no gene assigned.
- H2O [cytosol] + ATP [cytosol] + Cu2+ [extracellular] -> ADP [cytosol] + Phosphate [cytosol] + Cu2+ [cytosol] + H+ [cytosol]. Copper transport via ABC system, encoded by 1580_._170_._peg_._1643 or 1580_._170_._peg_._1647.
- H2O [cytosol] + ATP [cytosol] + Cu2+ [cytosol] -> ADP [cytosol] + Phosphate [cytosol] + Cu2+ [extracellular] + H+ [cytosol]. Copper-transporting ATPase (EC 3.6.3.-, 3.6.3.4, 3.A.3.-.-), encoded by 1580_._170_._peg_._1643 or 1580_._170_._peg_._1647.
- H2O [cytosol] + ATP [cytosol] + Mg [extracellular] -> ADP [cytosol] + Phosphate [cytosol] + H+ [cytosol] + Mg [cytosol]. Mg2+-importing ATPase (EC 3.6.3.2, 7.2.2.m), no gene assigned.
- Mg [cytosol] <-> Mg [extracellular]. magnesium transport in/out via permease (no H+) (EC 1.A.35.-.-), encoded by 1580_._170_._peg_._1686.

Genes: 1580_._170_._peg_._637, 1580_._170_._peg_._75, 1580_._170_._peg_._77, 1580_._170_._peg_._1643, 1580_._170_._peg_._1647, 1580_._170_._peg_._1089, 1580_._170_._peg_._1563, 1580_._170_._peg_._526, 1580_._170_._peg_._815, 1580_._170_._peg_._524, 1580_._170_._peg_._817, 1580_._170_._peg_._525, 1580_._170_._peg_._814, 1580_._170_._peg_._1218, 1580_._170_._peg_._2026, 1580_._170_._peg_._2101, 1580_._170_._peg_._2112, 1580_._170_._peg_._2115, 1580_._170_._peg_._2292, 1580_._170_._peg_._297, 1580_._170_._peg_._521, 1580_._170_._peg_._522, 1580_._170_._peg_._66, 1580_._170_._peg_._79, 1580_._170_._peg_._818, 1580_._170_._peg_._355, 1580_._170_._peg_._720, 1580_._170_._peg_._2218, 1580_._170_._peg_._548, 1580_._170_._peg_._687, 1580_._170_._peg_._696, 1580_._170_._peg_._1793, 1580_._170_._peg_._147, 1580_._170_._peg_._150, 1580_._170_._peg_._153, 1580_._170_._peg_._537, 1580_._170_._peg_._432, 1580_._170_._peg_._1609, 1580_._170_._peg_._265, 1580_._170_._peg_._2277, 1580_._170_._peg_._1557, 1580_._170_._peg_._1296, 1580_._170_._peg_._1297, 1580_._170_._peg_._423, 1580_._170_._peg_._1298, 1580_._170_._peg_._422, 1580_._170_._peg_._1299, 1580_._170_._peg_._421, 1580_._170_._peg_._1300, 1580_._170_._peg_._420, 1580_._170_._peg_._638, 1580_._170_._peg_._1669, 1580_._170_._peg_._956, 1580_._170_._peg_._1703, 1580_._170_._peg_._2260, 1580_._170_._peg_._1660, 1580_._170_._peg_._2158, 1580_._170_._peg_._289, 1580_._170_._peg_._967, 1580_._170_._peg_._322, 1580_._170_._peg_._805, 1580_._170_._peg_._410, 1580_._170_._peg_._1628, 1580_._170_._peg_._1629, 1580_._170_._peg_._1555, 1580_._170_._peg_._448, 1580_._170_._peg_._370, 1580_._170_._peg_._769, 1580_._170_._peg_._1868, 1580_._170_._peg_._685, 1580_._170_._peg_._1376, 1580_._170_._peg_._1377, 1580_._170_._peg_._1378, 1580_._170_._peg_._1379, 1580_._170_._peg_._578, 1580_._170_._peg_._1729, 1580_._170_._peg_._1730, 1580_._170_._peg_._994, 1580_._170_._peg_._1254, 1580_._170_._peg_._159, 1580_._170_._peg_._1760, 1580_._170_._peg_._528, 1580_._170_._peg_._1594, 1580_._170_._peg_._1708, 1580_._170_._peg_._775, 1580_._170_._peg_._1686, 1580_._170_._peg_._2180, 1580_._170_._peg_._563, 1580_._170_._peg_._1264, 1580_._170_._peg_._516, 1580_._170_._peg_._1108, 1580_._170_._peg_._543, 1580_._170_._peg_._457, 1580_._170_._peg_._458